pseudomodel (karthik1290/Metrec): Quinone Biosynthesis, Menaquinone
Organism: Pseudomonas aeruginosa PAO1
4 reactions and 11 genes.

1. S-adenosylmethione:2-demethylmenaquinone methyltransferase (AMMQT8_2)
   S-Adenosyl-L-methionine + 2-Demethylmenaquinone 8 -> H+ + S-Adenosyl-L-homocysteine + Menaquinone 8  (cytoplasm or cytosol)
   Genes: PA1772

2. Isochorismate Synthase (ICHORSi)
   Chorismate -> Isochorismate  (cytoplasm or cytosol)
   Genes: pchA

3. o-succinylbenzoate-CoA ligase (SUCBZL), EC 6.2.1.26
   CoA + ATP + o-Succinylbenzoate -> AMP + Diphosphate + O-Succinylbenzoyl-CoA  (cytoplasm or cytosol)
   Genes: fadD1 or PA3860 or PA3924 or PA1215 or PA4198 or PA1617 or PA2557 or fadD2

4. naphthoate synthase (NPHS), EC 4.1.3.36
   O-Succinylbenzoyl-CoA -> CoA + 1,4-Dihydroxy-2-naphthoate  (cytoplasm or cytosol)
   Genes: liuC

Genes: PA1772, pchA, liuC, fadD1, PA3860, PA3924, PA1215, PA4198, PA1617, PA2557, fadD2